AGORA2 Escherichia coli DEC12A, a genome-scale metabolic model of Escherichia coli DEC12A: subsystems with one or two reactions

Zeatin biosynthesis
1. 2-Isopentenyl-diphosphate:ATP delta2-isopentenyltransferase (2IPDPIPT)
   ATP + Dimethylallyl diphosphate + proton <=> Isopentenyladenosine-5-triphosphate + Diphosphate  (cytosol)
   Genes: WP_000764746.1 or BE86_RS07660
2. 2-Isopentenyl-diphosphate:ADP delta2-isopentenyltransferase (IPDPIPT)
   ADP + Dimethylallyl diphosphate + proton <=> Isopnetenyladenosine-5-diphosphate + Diphosphate  (cytosol)
   Genes: BE86_RS07660 or WP_000764746.1

Toluene degradation
1. (3S)-3-Hydroxyacyl-CoA:NAD+ oxidoreductase (3HACOAOR)
   (Hydroxymethylphenyl)succinyl-CoA + Nicotinamide adenine dinucleotide <=> Benzoylsuccinyl-CoA + proton + Nicotinamide adenine dinucleotide - reduced  (cytosol)
   Genes: BE86_RS04370 or BE86_RS11915
2. 4-Carboxymethyl-4-methylbut-2-en-1,4-olide methylmutase (CMMBMM)
   4-Methylmuconolactone <=> 3-Methylmuconolactone  (cytosol)
   Genes: WP_001295318.1

Carbon fixation pathways in prokaryotes
1. 3-Hydroxypropionyl-CoA hydro-lyase (3HPCOAHL)
   3-hydroxypropanoyl-CoA(4-) <=> Water + acryloyl-CoA(4-)  (cytosol)
   Genes: (BE86_RS04370 or BE86_RS11915) or (BE86_RS14960 or WP_001069467.1)

Glycine, serine and threonine metabolism
1. 2-Aminobut-2-enoate aminohydrolase (spontaneous) (ABAH)
   2-Aminobut-2-enoate + Water <=> 2-Oxobutanoate + Ammonium  (cytosol)
   Genes: BE86_RS14550

Atrazine degradation
1. biuret amidohydrolase (BUAMDH)
   Biuret + Water <=> Allophanate + Ammonium  (cytosol)
   Genes: BE86_RS07170 or WP_000114984.1
2. Biuret amidohydrolase (BURTADH)
   Biuret + Water + proton <=> Carbon dioxide + Ammonium + Urea  (cytosol)
   Genes: BE86_RS07170 or WP_000114984.1

Transport, extracellular
1. Benzamide diffusion extracellular to periplasm (BZAMtex)
   Benzamide [extracellular space] <=> Benzamide [periplasm]

C5-branched dibasic acid metabolism
1. (3S)-citryl-CoA oxaloacetate-lyase (acetyl-CoA-forming) (CCOAOAAL)
   (3S)-Citryl-CoA <=> Acetyl-CoA + proton + Oxaloacetate  (cytosol)
   Genes: BE86_RS18850 or WP_000478706.1

Oxidative phosphorylation
1. Cytochrome c peroxidase (CCP), EC 1.11.1.5
   2 Ferrocytochrome C + Hydrogen peroxide + 2 proton => 2 Ferricytochrome c + 2 Water  (cytosol)
   Genes: WP_000784821.1
2. Inorganic Diphosphatase (PPA), EC 3.6.1.1
   Water + Diphosphate => proton + 2 hydrogenphosphate  (cytosol)
   Genes: BE86_RS01920 or WP_000055072.1

Steroid metabolism
1. 3alpha,7alpha,24-trihydroxy-5beta-cholestanoyl-CoA oxidoreductase (NAD) (CE5166OR)
   25(S)-trihydroxycoprostanoyl-CoA + Nicotinamide adenine dinucleotide <=> 3a,7a-Dihydroxy-5b-24-oxocholestanoyl-CoA + proton + Nicotinamide adenine dinucleotide - reduced  (cytosol)
   Genes: BE86_RS11915 or BE86_RS04370
2. 11-Deoxycorticosterone ketol-isomerase (DOCTNKI)
   11-deoxycorticosterone <=> 20-Hydroxy-3-oxopregn-4-en-21-al  (cytosol)
   Genes: WP_000724173.1 or BE86_RS09880

Biosynthesis of siderophore group nonribosomal peptides
1. isochorismatase (ICHORT), EC 3.3.2.1
   Water + Isochorismate => 2,3-Dihydro-2,3-dihydroxybenzoate + Pyruvate  (cytosol)
   Genes: BE86_RS21435
2. 2,3-dihydro-2,3-dihydroxybenzoate dehydrogenase (DHBD), EC 1.3.1.28
   2,3-Dihydro-2,3-dihydroxybenzoate + Nicotinamide adenine dinucleotide <=> 2,3-Dihydroxybenzoate + proton + Nicotinamide adenine dinucleotide - reduced  (cytosol)
   Genes: BE86_RS21430

Polyketide sugar unit biosynthesis
1. CDP-4-dehydro-3,6-dideoxy-D-glucose:NAD+ 3-oxydoreductase (DHDDOGOR)
   CDP-4-dehydro-3-6-dideoxy-D-glucose + Water + Nicotinamide adenine dinucleotide <=> CDP-4-dehydro-6-deoxy-D-glucose + proton + Nicotinamide adenine dinucleotide - reduced  (cytosol)
   Genes: WP_000643332.1
2. CDP-4-dehydro-3,6-dideoxy-D-glucose:NADP+ 3-oxydoreductase (DHDGOR)
   CDP-4-dehydro-3-6-dideoxy-D-glucose + Water + Nicotinamide adenine dinucleotide phosphate <=> CDP-4-dehydro-6-deoxy-D-glucose + proton + Nicotinamide adenine dinucleotide phosphate - reduced  (cytosol)
   Genes: WP_000643332.1

Nicotine degradation
1. 2,3-Dimethylmalate pyruvate-lyase (DMMPL)
   2,3-Dimethylmalate <=> Propionate + Pyruvate  (cytosol)
   Genes: WP_000639996.1

Primary amine metabolism
1. NADH:trimethylamine-N-oxide oxidoreductase, irreversible (FTMAORi)
   Flavin adenine dinucleotide oxidized + Water + trimethylamine => Flavin adenine dinucleotide reduced + proton + Trimethylamine N-oxide  (cytosol)
   Genes: BE86_RS19305 or BE86_RS14865
2. NADH:trimethylamine-N-oxide oxidorductase, irreversible (NTMAORi)
   2 proton + Nicotinamide adenine dinucleotide - reduced + Trimethylamine N-oxide => Water + Nicotinamide adenine dinucleotide + trimethylamine  (cytosol)
   Genes: BE86_RS14865 or BE86_RS19305

Diterpenoid biosynthesis
1. (Gibberellin-9),2-oxoglutarate:oxygen oxidoreductase (3beta-hydroxylating) (G92OGLUOR)
   2-Oxoglutarate + Gibberellin A9 + O2 <=> Carbon dioxide + Gibberellin A4 + Succinate  (cytosol)
   Genes: WP_000004049.1
2. (Gibberellin-20),2-oxoglutarate:oxygen oxidoreductase (3beta-hydroxylating) (GOGOR)
   2-Oxoglutarate + Gibberellin 20 + O2 => Carbon dioxide + Gibberellin 1 + Succinate  (cytosol)
   Genes: WP_000004049.1

Heparan sulfate degradation
1. B-galactosidase (Lactulose) (GALASE_LACTL)
   Water + Lactulose => D-Fructose + D-Galactose  (cytosol)
   Genes: 868191.3.3705_12.peg or 868191.3.484_12.peg

tRNA Charging
1. glutamyl-tRNA reductase (GLUTRR), EC 1.2.1.70
   L-Glutamyl-tRNA(Glu) + proton + Nicotinamide adenine dinucleotide phosphate - reduced => L-Glutamate 1-semialdehyde + Nicotinamide adenine dinucleotide phosphate + tRNA (Glu)  (cytosol)
   Genes: WP_000173200.1 or BE86_RS18240
2. Glutamyl-tRNA synthetase (GLUTRS), EC 6.1.1.17
   ATP + L-glutamate + tRNA (Glu) => AMP + L-Glutamyl-tRNA(Glu) + Diphosphate  (cytosol)
   Genes: BE86_RS11700

Glycosphingolipid metabolism
1. Beta-Galactosidase (HMR_0819), EC 3.2.1.23
   gibberellin A1(1-) + Water => GA2 + D-Galactose  (cytosol)
   Genes: BE86_RS22600

Arachidonic acid metabolism
1. Glutathione Peroxidase (HMR_0960), EC 1.11.1.9
   5(S)-HPETE(1-) + 2 Reduced glutathione => 5(S)-HETE + Oxidized glutathione + Water  (cytosol)
   Genes: BE86_RS15860 or WP_001154187.1

Bile acid synthesis
1. Propanoyl Coenzyme A C-Acyltransferase cytosolic (HMR_1710c)
   3a,7a-Dihydroxy-5b-24-oxocholestanoyl-CoA + Coenzyme A => chenodeoxycholoyl coenzyme a + Propanoyl-CoA  (cytosol)
   Genes: WP_001342766.1 or BE86_RS22610
2. Alcohol Dehydrogenase Bile Acid Biosynthesis (r0739)
   Nicotinamide adenine dinucleotide + 5beta-cholestane-3alpha,7alpha,26-triol <=> proton + Nicotinamide adenine dinucleotide - reduced + 3alpha,7alpha-dihydroxy-5beta-cholestan-26-al  (cytosol)
   Genes: BE86_RS22685 or WP_000855625.1 or WP_000737339.1 or BE86_RS16945 or BE86_RS05675 or BE86_RS18090 or BE86_RS01745

Taurine and hypotaurine metabolism
1. 3-Sulfoalanine Carboxy-Lyase (LCYSTCBOXL), EC 4.1.1.15, 4.1.1.29
   L-cysteate(1-) + proton => Carbon dioxide + Taurine  (cytosol)
   Genes: WP_000978617.1 or WP_001295380.1
2. L-arginine:taurine amidinotransferase (TAUAT)
   L-arginine + Taurine <=> Ornithine + Taurocyamine  (cytosol)
   Genes: BE86_RS03805 or BE86_RS20220 or BE86_RS24200 or BE86_RS11425

Histone phosphorylation
1. [Protein]-L-serine epimerase (LSERE)
   Protein serine <=> [Protein]-D-serine  (cytosol)
   Genes: WP_001297798.1 or BE86_RS03695
2. ATP:protein-L-histidine N(pi)-phosphotransferase (PHPT)
   ATP + Protein histidine => ADP + proton + Protein N-pros-phosphohistidine  (cytosol)
   Genes: WP_000095707.1 or BE86_RS12210 or BE86_RS07960

Limonene and pinene degradation
1. cis-2-Methyl-5-isopropylhexa-2,5-dienal dehydrogenase (MIPHDDH)
   cis-2-Methyl-5-isopropylhexa-2,5-dienal + Water + Nicotinamide adenine dinucleotide <=> cis-2-Methyl-5-isopropylhexa-2,5-dienoic acid + 2 proton + Nicotinamide adenine dinucleotide - reduced  (cytosol)
   Genes: WP_000799956.1 or WP_001289165.1 or BE86_RS06500
2. trans-2-Methyl-5-isopropylhexa-2,5-dienal dehydrogenase (TMIPHDH)
   Water + Nicotinamide adenine dinucleotide + trans-2-Methyl-5-isopropylhexa-2,5-dienal <=> 2 proton + Nicotinamide adenine dinucleotide - reduced + trans-2-Methyl-5-isopropylhexa-2,5-dienoic acid  (cytosol)
   Genes: BE86_RS06500 or WP_001289165.1 or WP_000799956.1

Naphthalene degradation
1. Spore photoproduct lyase (EC 4.1.99.-) (NP2MSUCCS)
   2-Methylnaphthalene + Fumarate => Naphthyl-2-methyl-succinic acid  (cytosol)
   Genes: WP_001076997.1
2. Acetyl-CoA:acetoacetyl-CoA transferase, alpha subunit (EC 2.8.3.8) (SNCOAT), EC 2.8.3.-
   Naphthyl-2-methyl-succinic acid + Succinyl-CoA <=> Naphthyl-2-methyl-succinyl-CoA + Succinate  (cytosol)
   Genes: BE86_RS16035 and BE86_RS16035

D-Arginine and D-ornithine metabolism
1. Ornithine racemase (ORNR)
   Ornithine <=> D-ornithinium(1+)  (cytosol)
   Genes: BE86_RS04370 or BE86_RS11915

Cyanoamino acid metabolism
1. (Z)-phenylacetaldehyde-oxime hydro-lyase (PACALDOHL)
   (Z)-Phenylacetaldehyde oxime <=> Benzyl cyanide + Water  (cytosol)
   Genes: WP_001272819.1 or BE86_RS02935 or BE86_RS18335 or WP_000197840.1 or WP_001147310.1

CoA catabolism
1. (R)-Pantetheine Amidohydrolase (PNTEH), EC 3.5.1.92
   Water + pantetheine => cysteaminium + (R)-Pantothenate  (cytosol)
   Genes: BE86_RS15705 or WP_000368492.1
2. ATP:Pantothenate 4-Phosphotransferase (r0679), EC 2.7.1.33
   N-[(R)-pantothenoyl]-L-cysteinate + ATP <=> N-((R)-4-Phosphopantothenoyl)-L-cysteine + ADP + proton  (cytosol)
   Genes: BE86_RS03630

Lipoate metabolism
1. RE1944 (RE1944C), EC 2.3.1.65
   ATP + Lipoate <=> lipoyl-AMP(1-) + Diphosphate  (cytosol)
   Genes: BE86_RS24315 or BE86_RS24320

Carbon fixation in photosynthetic organisms
1. Sedoheptulose 1,7-bisphosphate 1-phosphohydrolase (S17BPH)
   Water + Sedoheptulose 1,7-bisphosphate => hydrogenphosphate + Sedoheptulose 7-phosphate  (cytosol)
   Genes: BE86_RS14030

Isoquinoline alkaloid biosynthesis
1. S-Adenosyl-L-methionine:unsaturated-phospholipid methyltransferase (SALMMT)
   S-Adenosyl-L-methionine + Phospholipid olefinic fatty acid <=> S-Adenosyl-L-homocysteine + proton + Phospholipid methylene fatty acid  (cytosol)
   Genes: BE86_RS04425

Selenoamino acid metabolism
1. Selenophosphate Synthase (SELNPS), EC 2.7.9.3
   ATP + Water + Selenide => AMP + hydrogenphosphate + Selenophosphate  (cytosol)
   Genes: BE86_RS15610 or (WP_000371928.1 or WP_001299203.1)